Peptidoglycan biosynthesis in Amycolatopsis mediterranei S699
Subsystem of Path2Models BMID000000140876, a genome-scale metabolic model of Amycolatopsis mediterranei S699. It holds 14 reactions and 13 genes.
The model assigns no subsystems; reactions are grouped by the KEGG pathway of their KEGG reaction, so a group may be only a fragment of its pathway. Arrows are two-way because the pipeline did not curate directions.

1. UDP-N-acetylmuramoyl-L-alanyl-D-glutamyl-meso-2,6-diaminoheptanedioate:D-alanyl-D-alanine ligase(ADP-forming), EC 6.3.2.10, 6.3.2.15
   H(+) + UDP-N-acetylmuramoyl-L-alanyl-D-glutamyl-6-carboxy-L-lysyl-D-alanyl-D-alanine + ADP + phosphate <=> UDP-N-acetylmuramoyl-L-alanyl-D-gamma-glutamyl-meso-2,6-diaminoheptanedioate(4-) + ATP + D-alanyl-D-alanine  (intracellular)
   Genes: RAM_RS31460
   KEGG R04617

2. D-alanine:D-alanine ligase (ADP-forming), EC 6.3.2.4
   H(+) + D-alanyl-D-alanine + ADP + phosphate <=> 2 D-alanine zwitterion + ATP  (intracellular)
   Genes: RAM_RS08795 or RAM_RS47110
   KEGG R01150

3. UDP-N-acetylmuramoyl-L-alanyl-D-glutamyl-L-lysine:alanyl-D-alanine ligase (ADP-forming), EC 6.3.2.10
   H(+) + ADP + UDP-N-acetyl-alpha-D-muramoyl-L-alanyl-gamma-D-glutamyl-L-lysyl-D-alanyl-D-alanine + phosphate <=> ATP + D-alanyl-D-alanine + UDP-N-acetylmuramoyl-L-alanyl-D-gamma-glutamyl-L-lysine(3-)  (intracellular)
   Genes: RAM_RS31460
   KEGG R04573

4. UDP-N-acetylmuramoyl-L-alanyl-D-glutamate:(L)-meso-2,6-diaminoheptanedioate gamma-ligase (ADP-forming), EC 6.3.2.13
   H(+) + UDP-N-acetylmuramoyl-L-alanyl-D-gamma-glutamyl-meso-2,6-diaminoheptanedioate(4-) + ADP + phosphate <=> ATP + meso-2,6-diaminopimelic acid dizwitterion + UDP-N-acetylmuramoyl-L-alanyl-D-glutamate(4-)  (intracellular)
   Genes: RAM_RS31465
   KEGG R02788

5. UDP-N-acetylmuramoyl-L-alanine:D-glutamate ligase(ADP-forming), EC 6.3.2.9
   H(+) + ADP + phosphate + UDP-N-acetylmuramoyl-L-alanyl-D-glutamate(4-) <=> UDP-N-acetylmuramoyl-L-alaninate(3-) + ATP + D-glutamate  (intracellular)
   Genes: murD
   KEGG R02783

6. UDP-N-acetylmuramate:L-alanine ligase (ADP-forming), EC 6.3.2.8
   H(+) + UDP-N-acetylmuramoyl-L-alaninate(3-) + ADP + phosphate <=> ATP + L-alanine zwitterion + UDP-N-acetyl-alpha-D-muramate  (intracellular)
   Genes: murC
   KEGG R03193

7. UDP-N-acetylmuramate:NADP+ oxidoreductase, EC 1.1.1.158
   H(+) + NADH(2-) + UDP-N-acetyl-3-O-(1-carboxylatovinyl)-alpha-D-glucosamine <=> UDP-N-acetyl-alpha-D-muramate + NAD(+)  (intracellular)
   Genes: RAM_RS02305
   KEGG R03191

8. UDP-N-acetylmuramate:NADP+ oxidoreductase, EC 1.1.1.158
   H(+) + UDP-N-acetyl-3-O-(1-carboxylatovinyl)-alpha-D-glucosamine + NADPH <=> NADP(+) + UDP-N-acetyl-alpha-D-muramate  (intracellular)
   Genes: RAM_RS02305
   KEGG R03192

9. undecaprenyl-diphosphate phosphohydrolase, EC 3.6.1.27
   H2O + Undecaprenyl diphosphate <=> H(+) + ditrans,octacis-undecaprenyl phosphate + phosphate  (intracellular)
   Genes: RAM_RS06075 or RAM_RS23270 or RAM_RS32665
   KEGG R05627

10. UDPMurAc(oyl-L-Ala-D-gamma-Glu-L-Lys-D-Ala-D-Ala):undecaprenyl-phosphate phospho-N-acetylmuramoyl-pentapeptide-transferase, EC 2.7.8.13
   undecaprenyldiphosphonato-N-acetylmuramoyl-L-alanyl-D-gamma-glutamyl-L-lysyl-D-alanyl-D-alanine + UMP(2-) <=> UDP-N-acetyl-alpha-D-muramoyl-L-alanyl-gamma-D-glutamyl-L-lysyl-D-alanyl-D-alanine + ditrans,octacis-undecaprenyl phosphate  (intracellular)
   Genes: mraY
   KEGG R05629

11. UDP-N-acetylmuramoyl-L-alanyl-gamma-D-glutamyl-meso-2,6-diaminopimeloyl-D-alanyl-D-alanine:undecaprenyl-phosphate phospho-N-acetylmuramoyl-pentapeptide-transferase, EC 2.7.8.13
   UDP-N-acetylmuramoyl-L-alanyl-D-glutamyl-6-carboxy-L-lysyl-D-alanyl-D-alanine + ditrans,octacis-undecaprenyl phosphate <=> N-acetylmuramoyl-L-alanyl-D-glutamyl-meso-2,6-diaminopimelyl-D-alanyl-D-alanine-diphosphoundecaprenol + UMP(2-)  (intracellular)
   Genes: mraY
   KEGG R05630

12. UDP-N-acetyl-D-glucosamine:undecaprenyl-diphospho-N-acetylmuramoyl-L-alanyl-gamma-D-glutamyl-meso-2,6-diaminopimeloyl-D-alanyl-D-alanine 4-beta-N-acetylglucosaminlytransferase, EC 2.4.1.227
   H(+) + N-acetylmuramoyl-L-alanyl-D-glutamyl-meso-2,6-diaminopimelyl-D-alanyl-D-alanine-diphosphoundecaprenyl-N-acetylglucosamine + UDP <=> N-acetylmuramoyl-L-alanyl-D-glutamyl-meso-2,6-diaminopimelyl-D-alanyl-D-alanine-diphosphoundecaprenol + UDP-N-acetyl-alpha-D-glucosamine(2-)  (intracellular)
   Genes: murG
   KEGG R05032, R06174

13. Phosphoenolpyruvate:UDP-N-acetyl-D-glucosamine 1-carboxyvinyl-transferase, EC 2.5.1.7
   UDP-N-acetyl-alpha-D-glucosamine(2-) + phosphoenolpyruvate <=> UDP-N-acetyl-3-O-(1-carboxylatovinyl)-alpha-D-glucosamine + phosphate  (intracellular)
   Genes: murA
   KEGG R00660

14. UDP-N-acetyl-D-glucosamine:N-acetyl-alpha-D-muramyl(oyl-L-Ala-gamma-D-Glu-L-Lys-D-Ala-D-Ala)-diphosphoundecaprenol 4-beta-N-acetylglucosaminlytransferase, EC 2.4.1.227
   H(+) + undecaprenyldiphosphonato-N-acetyl-(N-acetylglucosaminyl)muramoyl-L-alanyl-gamma-D-glutamyl-L-lysyl-D-alanyl-D-alanine + UDP <=> undecaprenyldiphosphonato-N-acetylmuramoyl-L-alanyl-D-gamma-glutamyl-L-lysyl-D-alanyl-D-alanine + UDP-N-acetyl-alpha-D-glucosamine(2-)  (intracellular)
   Genes: murG
   KEGG R05662, R06173